Alternate Carbon and Nitrogen source, Amines and Polyamines Metabolism in an organism or community that the file does not name
Subsystem of SRR9206226.asm1 (Gibbons-Lab/2021_microbiome_course_data), a genome-scale metabolic model of an organism or community that the file does not name. It holds 6 reactions.
The model file names no subsystems; reactions are grouped by the subsystem or pathway that their identifiers have in BiGG, VMH, KEGG or MetaCyc, so a group may be only a fragment of its pathway.

reaction | equation | compartment | EC | gene rule | PMID
Betaine-aldehyde dehydrogenase | Betaine aldehyde + H2O + NADP+ -> Glycine betaine + 2 H+ + NADPH | cytosol | 1.2.1.8 | - | -
CHOLINE-SULFATASE-RXN | Choline sulfate + H2O -> Choline + H+ + Sulfate | cytosol | 3.1.6.6 | - | -
Carnitine 3 dehydrogenase | L-Carnitine + NAD+ -> 3 dehydrocarnitine + H+ + NADH | cytosol | - | - | -
3 oxoacid CoA transferase  Succinyl CoA dehydrocarnitine | 3 dehydrocarnitine + Succinyl-CoA -> 3 dehydrocarnitine coenzyme A + Succinate | cytosol | - | - | -
Glycine betaine CoA C acetyltransferase | CoA + 3 dehydrocarnitine coenzyme A <-> Acetyl-CoA + Glycine betaine coenzyme A | cytosol | - | - | -
Glycine betaine CoA thioesterase | Glycine betaine coenzyme A + H2O -> CoA + Glycine betaine + H+ | cytosol | - | - | -